chondroitin sulfate biosynthesis in Ectocarpus
Subsystem of 16bestgem Ectocarpus sp6 SP, a genome-scale metabolic model of Ectocarpus. It holds 3 reactions and 15 genes.

1. 3'-phosphoadenylyl-sulfate:chondroitin 4'-sulfotransferase (CHONDROITIN-4-SULFOTRANSFERASE-RXN)
   chondroitin-[core protein] + 3'-phosphoadenylyl-sulfate -> a [chondroitin-sulfate] containing 4-O-sulfo-N-acetylgalactosamine + adenosine 3',5'-bisphosphate + H+  (cytosol)
   Genes: (Ecto_sp6_S_contig33_9849_1 and Ecto_sp6_S_contig52_13671_1 and Ecto_sp6_S_contig52_13670_1 and Ecto_sp6_S_contig52_13666_1 and Ecto_sp6_S_contig13_2871_1 and Ecto_sp6_S_contig54_14051_1 and Ecto_sp6_S_contig39_11146_1) or (Ecto_sp6_S_contig3_9027_1 and Ecto_sp6_S_contig3_9028_1) or (Ecto_sp6_S_contig2_6055_1)

2. 3'-phosphoadenylyl-sulfate:[dermatan]-4-O-sulfo-N-acetyl-D-galactosamine 6-O-sulfotransferase (RXN-7954)
   a [chondroitin-sulfate] containing 4-O-sulfo-N-acetylgalactosamine + 3'-phosphoadenylyl-sulfate -> a [chondroitin-sulfate] containing 4,6-di-O-sulfo-N-acetyl-D-galactosamine + adenosine 3',5'-bisphosphate + H+  (cytosol)
   Genes: (Ecto_sp6_S_contig168_4758_1 and Ecto_sp6_S_contig168_4761_1) or (Ecto_sp6_S_contig2_6055_1)

3. 3'-phosphoadenosine 5'-phosphosulfate (PAPS):chondroitin sulfate sulfotransferase (CHONDROITIN-6-SULFOTRANSFERASE-RXN)
   3'-phosphoadenylyl-sulfate + chondroitin-[core protein] -> adenosine 3',5'-bisphosphate + a [chondroitin-sulfate] containing 6-O-sulfo-N-acetylgalactosamine + H+  (cytosol)
   Genes: (Ecto_sp6_S_contig53_13862_1 and Ecto_sp6_S_contig21_6578_1) or (Ecto_sp6_S_contig15_4082_1) or (Ecto_sp6_S_contig53_13862_1) or (Ecto_sp6_S_contig21_6578_1)